Lysine biosynthesis in Clostridium botulinum BKT015925
Subsystem of Path2Models BMID000000140584, a genome-scale metabolic model of Clostridium botulinum BKT015925. It holds 17 reactions and 25 genes.
The model assigns no subsystems; reactions are grouped by the KEGG pathway of their KEGG reaction, so a group may be only a fragment of its pathway. Arrows are two-way because the pipeline did not curate directions.

1. ATP:L-aspartate 4-phosphotransferase, EC 2.7.2.4
   ATP + L-aspartate(1-) <-> 4-phosphonato-L-aspartic acid(2-) + ADP  (intracellular)
   Genes: CbC4_1436 or CbC4_1936 or MetaCyc_GHKW_1468_MONOMER or MetaCyc_GHKW_1969_MONOMER

2. L-Aspartate-4-semialdehyde:NADP+ oxidoreductase (phosphorylating), EC 1.2.1.11
   H(+) + 4-phosphonato-L-aspartic acid(2-) + NADPH <-> L-aspartate 4-semialdehyde + NADP(+) + phosphate  (intracellular)
   Genes: CbC4_0933 or MetaCyc_GHKW_959_MONOMER

3. L-Homoserine:NAD+ oxidoreductase, EC 1.1.1.3
   H(+) + NADH(2-) + L-aspartate 4-semialdehyde <-> L-homoserine zwitterion + NAD(+)  (intracellular)
   Genes: CbC4_0028

4. L-homoserine:NADP+ oxidoreductase, EC 1.1.1.3
   H(+) + L-aspartate 4-semialdehyde + NADPH <-> L-homoserine zwitterion + NADP(+)  (intracellular)
   Genes: CbC4_0028 or MetaCyc_GHKW_29_MONOMER

5. 2,3,4,5-Tetrahydrodipicolinate:NADP+ oxidoreductase, EC 1.3.1.26
   H(+) + NADPH + (S)-2,3-dihydrodipicolinate <-> (S)-2,3,4,5-tetrahydrodipicolinate(2-) + NADP(+)  (intracellular)
   Genes: CbC4_0931

6. meso-2,6-diaminoheptanedioate:NADP+ oxidoreductase (deaminating), EC 1.4.1.16
   H2O + NADP(+) + meso-2,6-diaminopimelic acid dizwitterion <-> H(+) + NH4(+) + (S)-2-amino-6-oxopimelate + NADPH  (intracellular)
   Genes: CbC4_2183 or MetaCyc_GHKW_2243_MONOMER

7. R04336, EC 3.5.99.-
   H(+) + H2O + (S)-2,3,4,5-tetrahydrodipicolinate(2-) <-> (S)-2-amino-6-oxopimelate  (intracellular)

8. 2,3,4,5-Tetrahydrodipicolinate:NAD+ oxidoreductase, EC 1.3.1.26
   H(+) + NADH(2-) + (S)-2,3-dihydrodipicolinate <-> (S)-2,3,4,5-tetrahydrodipicolinate(2-) + NAD(+)  (intracellular)
   Genes: CbC4_0931

9. Succinyl-CoA:2,3,4,5-tetrahydropyridine-2,6-dicarboxylate N-succinyltransferase, EC 2.3.1.117
   H2O + (S)-2,3,4,5-tetrahydrodipicolinate(2-) + succinyl-CoA(5-) <-> CoA + L-2-succinylamino-6-oxoheptanedioate(3-)  (intracellular)
   Genes: CbC4_0923

10. N-Succinyl-L-2,6-diaminoheptanedioate:2-oxoglutarate amino-transferase, EC 2.6.1.17
   L-2-succinylamino-6-oxoheptanedioate(3-) + L-glutamate <-> N-(3-carboxylatopropionyl)-LL-2,6-diaminopimelate(2-) + 2-oxoglutarate  (intracellular)
   Genes: MetaCyc_GHKW_950_MONOMER

11. N-Succinyl-LL-2,6-diaminoheptanedioate amidohydrolase, EC 3.5.1.18
   succinate(2-) + (2S,6S)-2,6-diaminopimelic acid dizwitterion <-> N-(3-carboxylatopropionyl)-LL-2,6-diaminopimelate(2-) + H2O  (intracellular)
   Genes: CbC4_0192

12. L-aspartate-4-semialdehyde hydro-lyase [adding pyruvate and cyclizing; (2S,4S)-4-hydroxy-2,3,4,5-tetrahydrodipicolinate-forming], EC 4.3.3.-, 4.3.3.7
   pyruvate + L-aspartate 4-semialdehyde <-> H(+) + H2O + (4S)-4-hydroxy-2,3,4,5-tetrahydro-(2S)-dipicolinate  (intracellular)
   Genes: CbC4_0932 or MetaCyc_GHKW_958_MONOMER

13. UDP-N-acetylmuramoyl-L-alanyl-D-glutamyl-meso-2,6-diaminoheptanedioate:D-alanyl-D-alanine ligase(ADP-forming), EC 6.3.2.10, 6.3.2.15
   H(+) + UDP-N-acetylmuramoyl-L-alanyl-D-glutamyl-6-carboxy-L-lysyl-D-alanyl-D-alanine + ADP + phosphate <-> UDP-N-acetylmuramoyl-L-alanyl-D-gamma-glutamyl-meso-2,6-diaminoheptanedioate(4-) + ATP + D-alanyl-D-alanine  (intracellular)
   Genes: CbC4_1164 or MetaCyc_GHKW_1196_MONOMER

14. UDP-N-acetylmuramoyl-L-alanyl-D-glutamate:(L)-meso-2,6-diaminoheptanedioate gamma-ligase (ADP-forming), EC 6.3.2.13
   H(+) + UDP-N-acetylmuramoyl-L-alanyl-D-gamma-glutamyl-meso-2,6-diaminoheptanedioate(4-) + ADP + phosphate <-> ATP + meso-2,6-diaminopimelic acid dizwitterion + UDP-N-acetylmuramoyl-L-alanyl-D-glutamate(4-)  (intracellular)
   Genes: CbC4_1163 or MetaCyc_GHKW_1195_MONOMER

15. LL-2,6-Diaminoheptanedioate 2-epimerase, EC 5.1.1.7
   (2S,6S)-2,6-diaminopimelic acid dizwitterion <-> meso-2,6-diaminopimelic acid dizwitterion  (intracellular)
   Genes: CbC4_1182 or MetaCyc_GHKW_1214_MONOMER

16. meso-2,6-diaminoheptanedioate carboxy-lyase (L-lysine-forming), EC 4.1.1.20
   H(+) + meso-2,6-diaminopimelic acid dizwitterion <-> CO(2) + L-lysinium(1+)  (intracellular)
   Genes: CbC4_0518 or MetaCyc_GHKW_541_MONOMER

17. 2-Hydroxybutane-1,2,4-tricarboxylate hydro-lyase, EC 4.2.1.114, 4.2.1.36, 4.2.1.79
   H2O + but-1-ene-1,2,4-tricarboxylate <-> (2R)-homocitrate  (intracellular)
   Genes: CbC4_1896